One subsystem of Fluoroquinolone-degrading microbial community (Dengtongchu/Community_gsmm), a genome-scale metabolic model of an organism or community that the file does not name: 3 reactions and 3 genes.
The model file names no subsystems; reactions are grouped by the subsystem or pathway that their identifiers have in BiGG, VMH, KEGG or MetaCyc, so a group may be only a fragment of its pathway.

1. Gamma glutamyl putrescine oxidase
   Gamma-glutamyl-putrescine + H2O + O2 → Gamma-glutamyl-gamma-butyraldehyde + Hydrogen peroxide + Ammonium  (cytosol)
   Genes: G_MEX5218544_1 [MEX5218544_1_Nitrospira_sp__isolate_NOB03] or G_MEX5218892_1 [MEX5218892_1_Nitrospira_sp__isolate_NOB03]

2. Gamma glutamyl putrescine oxidase
   Gamma-glutamyl-putrescine + H2O + O2 → Gamma-glutamyl-gamma-butyraldehyde + Hydrogen peroxide + Ammonium  (cytosol)

3. Gamma glutamyl putrescine oxidase
   Gamma-glutamyl-putrescine + H2O + O2 → Gamma-glutamyl-gamma-butyraldehyde + Hydrogen peroxide + Ammonium  (cytosol)
   Genes: G_MEX5280129_1 [MEX5280129_1_Nitrospiraceae_bacterium_isolate_NOB02]

Subsystem: superpathway of L-arginine, putrescine, and 4-aminobutanoate degradation